models (egreen18/LrGG_GEM): Ubiquinone and other terpenoid-quinone biosynthesis
Organism: an organism or community that the file does not name
13 reactions and 11 genes.
The model file names no subsystems; reactions are grouped by the subsystem or pathway that their identifiers have in BiGG, VMH, KEGG or MetaCyc, so a group may be only a fragment of its pathway.

- 1-4-Dihydroxy-2-naphthoate + Phytyl diphosphate → PPi + 2 H+ + CO2 + Demethylphylloquinone in the cytosol. rxn04673 (EC 2.5.1.-), encoded by G_LGG_RS11030 and G_LGG_RS10470 and G_LGG_RS11035. KEGG R06858; MetaNetX MNXR110597.
- 2-Succinyl-5-enolpyruvyl-6-hydroxy-3-cyclohexene-1-carboxylate → Pyruvate + SHCHC in the cytosol. 2-succinyl-6-hydroxy-2,4-cyclohexadiene-1-carboxylate synthase (EC 4.2.99.20), encoded by G_LGG_RS10425 and G_LGG_RS03495 and G_LGG_RS13355 and G_LGG_RS13915. KEGG R08166; MetaNetX MNXR111742, MNXR122756.
- H2O + Succinylbenzoate ⇌ SHCHC in the cytosol. (1R,6R)-6-hydroxy-2-succinylcyclohexa-2,4-diene-1-carboxylate hydrolyase (2-succinylbenzoate-forming) (EC 4.2.1.113), encoded by G_LGG_RS02090. KEGG R04031; MetaNetX MNXR108605.
- 2-Oxoglutarate + L-Tyrosine ⇌ L-Glutamate + p-hydroxyphenylpyruvate in the cytosol. L-Tyrosine:2-oxoglutarate aminotransferase (EC 2.6.1.9, 2.6.1.1, 2.6.1.5, 2.6.1.57), encoded by G_LGG_RS07140 or (G_LGG_RS06880 and G_LGG_RS06930). KEGG R00734; MetaNetX MNXR105000.
- PPi + H+ + AMP + Succinylbenzoyl-CoA → ATP + CoA + Succinylbenzoate in the cytosol. O-Succinylbenzoate:CoA ligase (AMP-forming) (EC 6.2.1.26), no gene assigned. KEGG R04030; MetaNetX MNXR142014, MNXR104612.
- Isochorismate → Chorismate in the cytosol. Chorismate hydroxymutase (EC 5.4.99.6, 5.4.4.2), no gene assigned. KEGG R01717; MetaNetX MNXR100784.
- Chorismate → Pyruvate + 4-Hydroxybenzoate in the cytosol. chorismate pyruvate-lyase (4-hydroxybenzoate-forming) (EC 4.1.3.40), no gene assigned. KEGG R01302; MetaNetX MNXR96711.
- Farnesylfarnesylgeraniol + 4-Hydroxybenzoate → PPi + H+ + 3-Octaprenyl-4-hydroxybenzoate in the cytosol. all-trans-octaprenyl-diphosphate:4-hydroxybenzoate 3-octaprenyltransferase (EC 2.5.1.-), no gene assigned. KEGG R05615; MetaNetX MNXR100566.
- H+ + 3-Octaprenyl-4-hydroxybenzoate → CO2 + 2-Octaprenylphenol in the cytosol. 3-octaprenyl-4-hydroxybenzoate carboxy-lyase (EC 4.1.1.-), no gene assigned. KEGG R04986; MetaNetX MNXR102201.
- S-Adenosyl-L-methionine + 2-Octaprenyl-6-methoxy-1,4-benzoquinone → H+ + S-Adenosyl-homocysteine + 2-Octaprenyl-3-methyl-6-methoxy-1,4-benzoquinone in the cytosol. rxn03397_c0 (EC 2.1.1.201), no gene assigned. KEGG R04990; MetaNetX MNXR105158.
- H+ + NADPH + O2 + 2-Octaprenyl-3-methyl-6-methoxy-1,4-benzoquinone → H2O + NADP + 2-Octaprenyl-3-methyl-5-hydroxy-6-methoxy-1,4-benzoquinone in the cytosol. 2-Octaprenyl-3-methyl-6-methoxy-1,4-benzoquinone ,NADPH2:oxygen oxidoreductase (EC 1.14.13.-), no gene assigned. KEGG R06146; MetaNetX MNXR110037.
- S-Adenosyl-L-methionine + 2-Octaprenyl-3-methyl-5-hydroxy-6-methoxy-1,4-benzoquinone → H+ + S-Adenosyl-homocysteine + Ubiquinone-8 in the cytosol. 3-demethylubiquinone-9 3-o-methyltransferase (EC 2.1.1.64), no gene assigned. KEGG R05614; MetaNetX MNXR109714.
- S-Adenosyl-L-methionine + 2-Octaprenyl-6-hydroxyphenol → H+ + S-Adenosyl-homocysteine + 2-Octaprenyl-6-methoxyphenol in the cytosol. S-adenosyl-L-methionine:3-(all-trans-octaprenyl)benzene-1,2-diol 2-O-methyltransferase (EC 2.1.1.222), no gene assigned. KEGG R04988; MetaNetX MNXR102170.